One subsystem of AGORA2 Klebsiella pneumoniae VAKPC297, a genome-scale metabolic model of Klebsiella pneumoniae VAKPC297, version 2.01: 3 reactions and 7 genes.
Reactions are grouped by the subsystem they have in other AGORA2 strains.

1. 3-Sulfoalanine Carboxy-Lyase, EC 4.1.1.15, 4.1.1.29
   L-cysteate(1-) + H+ → CO2 + Taurine  (cytoplasm)
   Genes: WP_002916576.1

2. L-arginine:taurine amidinotransferase
   L-arginine + Taurine ⇌ Ornithine + Taurocyamine  (cytoplasm)
   Genes: HK45_RS01085 or WP_002913732.1 or HK45_RS17930 or WP_002887897.1 or HK45_RS22275

3. Hypotaurine:NAD+ Oxidoreductase
   H2O + Hypotaurine + NAD+ ⇌ H+ + NADH + Taurine  (cytoplasm)
   Genes: WP_002921271.1

Genes: WP_002916576.1, HK45_RS01085, WP_002913732.1, HK45_RS17930, WP_002887897.1, HK45_RS22275, WP_002921271.1

Subsystem: Taurine and hypotaurine metabolism